# Cardiolipin Biosynthesis CL(14:0/16:1(9Z)/18:0/22:5(7Z,10Z,13Z,16Z,19Z)) (PW201854)

Organism: Homo sapiens
Category: Metabolic

## Reactions among these elements
1. Dihydroxyacetone phosphate + NADH => Glycerol 3-phosphate + NAD; catalyst: Glycerol-3-phosphate dehydrogenase [NAD(+)], cytoplasmic (GPD1)
2. CDP-DG(14:0/16:1(9Z)) + Glycerol 3-phosphate => PGP(14:0/16:1(9Z)) + Cytidine monophosphate; catalyst: CDP-diacylglycerol--glycerol-3-phosphate 3-phosphatidyltransferase, mitochondrial
3. Tetradecanoyl-CoA  + Glycerol 3-phosphate => Coenzyme A + LysoPA(14:0/0:0); catalyst: Glycerol-3-phosphate acyltransferase (GPAM), glycerol-3-phosphate acyltransferase
4. LysoPA(14:0/0:0) + Palmitoleyl-CoA => Coenzyme A + PA(14:0/16:1(9Z)); catalyst: 1-Acyl-sn-glycerol-3-phosphate acyltransferase epsilon

## Proteins
Glycerol-3-phosphate dehydrogenase [NAD(+)], cytoplasmic (GPD1, P21695); 1-Acyl-sn-glycerol-3-phosphate acyltransferase epsilon (AGPAT5, Q9NUQ2); Phosphatidate cytidylyltransferase 2 (CDS2, O95674); CDP-diacylglycerol--glycerol-3-phosphate 3-phosphatidyltransferase, mitochondrial (PGS1, Q32NB8); Phosphatidylglycerophosphatase and protein-tyrosine phosphatase 1 (PTPMT1, Q8WUK0); Cardiolipin synthase (CRLS1, Q9UJA2); Glycerol-3-phosphate acyltransferase

## Genes in the diagram
GPAM

## Metabolites
CDP-DG(14:0/16:1(9Z)); CDP-DG(18:0/22:5(7Z,10Z,13Z,16Z,19Z)); Coenzyme A; Cytidine monophosphate; Cytidine triphosphate; Dihydroxyacetone phosphate; Glycerol 3-phosphate; Hydrogen Ion; LysoPA(14:0/0:0); NAD; NADH; PA(14:0/16:1(9Z)); Palmitoleyl-CoA; PG(16:0/16:0); PGP(14:0/16:1(9Z)); Phosphate; Pyrophosphate; Tetradecanoyl-CoA ; Water

## Summary
Cardiolipin (CL) is an important component of the inner mitochondrial membrane where it constitutes about 20% of the total lipid composition. It is essential for the optimal function of numerous enzymes that are involved in mitochondrial energy metabolism (Wikipedia). Cardiolipin biosynthesis occurs mainly in the mitochondria, but there also exists an alternative synthesis route for CDP-diacylglycerol that takes place in the endoplasmic reticulum. This second route may supplement this pathway. All membrane-localized enzymes are coloured dark green in the image. First, dihydroxyacetone phosphate (or glycerone phosphate) from glycolysis is used by the cytosolic enzyme glycerol-3-phosphate dehydrogenase [NAD(+)] to synthesize sn-glycerol 3-phosphate. Second, the mitochondrial outer membrane enzyme glycerol-3-phosphate acyltransferase esterifies an acyl-group to the sn-1 position of sn-glycerol 3-phosphate to form 1-acyl-sn-glycerol 3-phosphate (lysophosphatidic acid or LPA). Third, the enzyme 1-acyl-sn-glycerol-3-phosphate acyltransferase converts LPA into phosphatidic acid (PA or 1,2-diacyl-sn-glycerol 3-phosphate) by esterifying an acyl-group to the sn-2 position of the glycerol backbone. PA is then transferred to the inner mitochondrial membrane to continue cardiolipin synthesis. Fourth, magnesium-dependent phosphatidate cytidylyltransferase catalyzes the conversion of PA into CDP-diacylglycerol. Fifth, CDP-diacylglycerol--glycerol-3-phosphate 3-phosphatidyltransferase synthesizes phosphatidylglycerophosphate (PGP). Sixth, phosphatidylglycerophosphatase and protein-tyrosine phosphatase dephosphorylates PGP to form phosphatidylglycerol (PG). Last, cardiolipin synthase catalyzes the synthesis of cardiolipin by transferring a phosphatidyl group from a second CDP-diacylglycerol to PG. It requires a divalent metal cation cofactor.

## References
PMID 16678169, PMID 21173190, PMID 22409430, PMID 18238778, PMID 16460752